ecHuman-integrated (HanhanXioyoge/ECOMAP): Reactions with no subsystem (part 27 of 108)
Organism: Homo sapiens
26638 reactions and 2328 genes.

6315. L-Proline,2-oxoglutarate:oxygen oxidoreductase (4-hydroxylating), EC 1.14.11.2
   AKG + O2 + proline => CO2 + succinate + trans-4-hydroxy-L-proline  (cytosol)
   Genes: P4HA1

6316. L-Proline,2-oxoglutarate:oxygen oxidoreductase (4-hydroxylating), EC 1.14.11.2
   AKG + O2 + proline => CO2 + succinate + trans-4-hydroxy-L-proline  (cytosol)
   Genes: P4HA3

6317. L-Phenylalanine:2-oxoglutarate aminotransferase, EC 2.6.1.1, 2.6.1.5, 2.6.1.57
   AKG + phenylalanine => glutamate + phenylpyruvate  (cytosol)
   Genes: GOT1

6318. Phenylpyruvate:oxygen oxidoreductase (hydroxylating,decarboxylating), EC 1.13.11.27
   O2 + phenylpyruvate => 2-hydroxyphenylacetate + CO2  (cytosol)
   Genes: HPD

6319. Phenylpyruvate keto-enol-isomerase, EC 5.3.2.1
   phenylpyruvate => 2-hydroxy-3-phenylpropenoate  (cytosol)
   Genes: MIF

6320. Formation of Phenyl-Lactate (reversible), EC 1.1.1.28
   H+ + NADH + phenylpyruvate => NAD+ + Phenyllactate  (cytosol)

6321. Formation of Phenyl-Lactate, EC 1.1.1.28
   NAD+ + Phenyllactate => H+ + NADH + phenylpyruvate  (cytosol)

6322. L-Phenylalanine:2-oxoglutarate aminotransferase, EC 2.6.1.1, 2.6.1.5, 2.6.1.57
   AKG + phenylalanine => glutamate + phenylpyruvate  (cytosol)
   Genes: GOT2

6323. L-Phenylalanine:2-oxoglutarate aminotransferase, EC 2.6.1.1, 2.6.1.5, 2.6.1.57
   AKG + phenylalanine => glutamate + phenylpyruvate  (cytosol)
   Genes: TAT

6324. L-tyrosine:2-oxoglutarate aminotransferase, EC 2.6.1.1, 2.6.1.5, 2.6.1.57
   AKG + tyrosine => 4-hydroxyphenylpyruvate + glutamate  (cytosol)
   Genes: GOT1

6325. 3-(4-Hydroxyphenyl)pyruvate keto-enol-isomerase, EC 5.3.2.1
   4-hydroxyphenylpyruvate => 2-hydroxy-3-(4-hydroxyphenyl)propenoate  (cytosol)
   Genes: MIF

6326. 4-Hydroxyphenylpyruvate:oxygen oxidoreductase (hydroxylating,decarboxylating), EC 1.13.11.27
   4-hydroxyphenylpyruvate + O2 => CO2 + homogentisate  (cytosol)
   Genes: HPD

6327. MAR04702, EC 4.1.1.-
   homogentisate + NADPH + O2 => CO2 + gentisate aldehyde + H2O + NADP+  (cytosol)

6328. Gentisate aldehyde:NAD+ oxidoreductase, EC 1.2.1.29
   gentisate aldehyde + H2O + NAD+ => 2,5-dihydroxybenzoate + 2 H+ + NADH  (cytosol)
   Genes: AOX1

6329. MAR04704, EC 1.2.3.1
   gentisate aldehyde + H2O + O2 => 2,5-dihydroxybenzoate + H+ + H2O2  (cytosol)
   Genes: AOX1

6330. Homogentisate:oxygen 1,2-oxidoreductase (decyclizing), EC 1.13.11.5
   homogentisate + O2 => 4-maleylacetoacetate + H+  (cytosol)
   Genes: HGD

6331. 4-Maleylacetoacetate cis-trans-isomerase, EC 5.2.1.2
   4-maleylacetoacetate => fumarylacetoacetate  (cytosol)
   Genes: GSTZ1

6332. 4-fumarylacetoacetate fumarylhydrolase, EC 3.7.1.2
   fumarylacetoacetate + H2O => acetoacetate + fumarate + H+  (cytosol)
   Genes: FAH

6333. Acetoacetate:CoA ligase (AMP-forming), EC 6.2.1.16
   acetoacetate + ATP + CoA => acetoacetyl-CoA + AMP + PPi  (cytosol)
   Genes: AACS

6334. Alternative Route for Formation of Succinylacetone, from Fumarylacetoacetate
   fumarylacetoacetate + H+ + NADH => NAD+ + Succinyl-Acetoacetate  (cytosol)

6335. Alternative Route for Formation of Succinylacetone, from Succinyl-Acetoacetate
   H+ + Succinyl-Acetoacetate => CO2 + Succinylacetone  (cytosol)

6336. Alternative Route for Formation of Succinylacetone, from Maleylacetoacetate
   4-maleylacetoacetate + H+ + NADH => NAD+ + Succinyl-Acetoacetate  (cytosol)

6337. MAR06782, EC 1.1.1.222, 1.1.1.237
   4-hydroxyphenylpyruvate + H+ + NADH => 4-hydroxyphenyllactate + NAD+  (cytosol)

6338. 3-(4-hydroxyphenyl)lactate hydro-lyase (4-coumarate-forming)
   4-hydroxyphenyllactate => 4-coumarate + H2O  (cytosol)

6339. 4-Coumarate:CoA ligase (AMP-forming), EC 6.2.1.12
   4-coumarate + ATP + CoA => 4-coumaroyl-CoA + AMP + PPi  (cytosol)

6340. MAR06785
   4-coumaroyl-CoA + CoA + H2O + NAD+ => 4-hydroxybenzoyl-CoA + acetyl-CoA + H+ + NADH  (cytosol)

6341. 4-Hydroxybenzoyl-CoA hydrolase, EC 3.1.2.23
   4-hydroxybenzoyl-CoA + H2O => 4-hydroxybenzoate + CoA + H+  (cytosol)

6342. MAR20106, EC 2.5.1.39
   4-hydroxybenzoate + all-trans-decaprenyl-diphosphate => 3-decaprenyl-4-hydroxybenzoate + PPi  (cytosol)
   Genes: UBIAD1

6343. Acetyl-CoA hydrolase, EC 3.1.2.1
   acetyl-CoA + H2O => acetate + CoA + H+  (cytosol)
   Genes: ACOT12

6344. (reversible), EC 2.3.1.88
   acetyl-CoA + carnosine => acetylcarnosine + CoA + H+  (cytosol)
   Genes: NAA60

6345. MAR04426_EXP_2, EC 2.3.1.88
   acetylcarnosine + CoA + H+ => acetyl-CoA + carnosine  (cytosol)
   Genes: NAA60

6346. (reversible), EC 2.3.1.88
   acetyl-CoA + carnosine => acetylcarnosine + CoA + H+  (cytosol)
   Genes: NAA30

6347. MAR04426_EXP_3, EC 2.3.1.88
   acetylcarnosine + CoA + H+ => acetyl-CoA + carnosine  (cytosol)
   Genes: NAA30

6348. (reversible), EC 2.3.1.88
   acetyl-CoA + carnosine => acetylcarnosine + CoA + H+  (cytosol)
   Genes: NAA11

6349. MAR04426_EXP_4, EC 2.3.1.88
   acetylcarnosine + CoA + H+ => acetyl-CoA + carnosine  (cytosol)
   Genes: NAA11

6350. (reversible), EC 2.3.1.88
   acetyl-CoA + carnosine => acetylcarnosine + CoA + H+  (cytosol)
   Genes: NAA15

6351. MAR04426_EXP_5, EC 2.3.1.88
   acetylcarnosine + CoA + H+ => acetyl-CoA + carnosine  (cytosol)
   Genes: NAA15

6352. (reversible), EC 2.3.1.88
   acetyl-CoA + carnosine => acetylcarnosine + CoA + H+  (cytosol)
   Genes: NAA20

6353. MAR04426_EXP_6, EC 2.3.1.88
   acetylcarnosine + CoA + H+ => acetyl-CoA + carnosine  (cytosol)
   Genes: NAA20

6354. MAR05338_EXP_1, EC 2.3.1.199
   acetyl-CoA + S-[2-carboxy-1-(1H-imidazol-4-yl)ethyl]-L-cysteine => CoA + H+ + N-acetyl-S-[2-carboxy-1-(1H-imidazol-4-yl)ethyl]-L-cysteine  (cytosol)
   Genes: ELOVL5

6355. MAR05338_EXP_2, EC 2.3.1.199
   acetyl-CoA + S-[2-carboxy-1-(1H-imidazol-4-yl)ethyl]-L-cysteine => CoA + H+ + N-acetyl-S-[2-carboxy-1-(1H-imidazol-4-yl)ethyl]-L-cysteine  (cytosol)
   Genes: ELOVL1

6356. MAR05338_EXP_3, EC 2.3.1.199
   acetyl-CoA + S-[2-carboxy-1-(1H-imidazol-4-yl)ethyl]-L-cysteine => CoA + H+ + N-acetyl-S-[2-carboxy-1-(1H-imidazol-4-yl)ethyl]-L-cysteine  (cytosol)
   Genes: ELOVL4

6357. MAR05338_EXP_4, EC 2.3.1.199
   acetyl-CoA + S-[2-carboxy-1-(1H-imidazol-4-yl)ethyl]-L-cysteine => CoA + H+ + N-acetyl-S-[2-carboxy-1-(1H-imidazol-4-yl)ethyl]-L-cysteine  (cytosol)
   Genes: ELOVL3

6358. MAR05338_EXP_5, EC 2.3.1.199
   acetyl-CoA + S-[2-carboxy-1-(1H-imidazol-4-yl)ethyl]-L-cysteine => CoA + H+ + N-acetyl-S-[2-carboxy-1-(1H-imidazol-4-yl)ethyl]-L-cysteine  (cytosol)
   Genes: ELOVL7

6359. MAR05338_EXP_6, EC 2.3.1.199
   acetyl-CoA + S-[2-carboxy-1-(1H-imidazol-4-yl)ethyl]-L-cysteine => CoA + H+ + N-acetyl-S-[2-carboxy-1-(1H-imidazol-4-yl)ethyl]-L-cysteine  (cytosol)
   Genes: ELOVL6

6360. MAR05338_EXP_7, EC 2.3.1.199
   acetyl-CoA + S-[2-carboxy-1-(1H-imidazol-4-yl)ethyl]-L-cysteine => CoA + H+ + N-acetyl-S-[2-carboxy-1-(1H-imidazol-4-yl)ethyl]-L-cysteine  (cytosol)
   Genes: ELOVL2

6361. (reversible), EC 2.3.1.57
   acetyl-CoA + spermine => CoA + H+ + N1-acetylspermine  (cytosol)
   Genes: SAT1

6362. MAR06929_EXP_1, EC 2.3.1.57
   CoA + H+ + N1-acetylspermine => acetyl-CoA + spermine  (cytosol)
   Genes: SAT1

6363. (reversible), EC 2.3.1.57
   acetyl-CoA + spermine => CoA + H+ + N1-acetylspermine  (cytosol)
   Genes: SAT2

6364. MAR06929_EXP_2, EC 2.3.1.57
   CoA + H+ + N1-acetylspermine => acetyl-CoA + spermine  (cytosol)
   Genes: SAT2

6365. (reversible), EC 2.3.1.57
   acetyl-CoA + spermidine => CoA + H+ + N1-acetylspermidine  (cytosol)
   Genes: SAT1

6366. MAR06938_EXP_1, EC 2.3.1.57
   CoA + H+ + N1-acetylspermidine => acetyl-CoA + spermidine  (cytosol)
   Genes: SAT1

6367. (reversible), EC 2.3.1.57
   acetyl-CoA + spermidine => CoA + H+ + N1-acetylspermidine  (cytosol)
   Genes: SAT2

6368. MAR06938_EXP_2, EC 2.3.1.57
   CoA + H+ + N1-acetylspermidine => acetyl-CoA + spermidine  (cytosol)
   Genes: SAT2

6369. (reversible)
   acetyl-CoA + spermidine => CoA + H+ + N8-acetylspermidine  (cytosol)

6370. MAR06940
   CoA + H+ + N8-acetylspermidine => acetyl-CoA + spermidine  (cytosol)

6371. (reversible)
   acetyl-CoA + N1-acetylspermine => CoA + H+ + N1,N12-diacetylspermine  (cytosol)

6372. MAR06956
   CoA + H+ + N1,N12-diacetylspermine => acetyl-CoA + N1-acetylspermine  (cytosol)

6373. (reversible)
   acetyl-CoA + N1-acetylspermidine => CoA + H+ + N1,N8-diacetylspermidine  (cytosol)

6374. MAR06960
   CoA + H+ + N1,N8-diacetylspermidine => acetyl-CoA + N1-acetylspermidine  (cytosol)

6375. carboxybiotin-carboxyl-carrier-protein:acetyl-CoA carboxytransferase, EC 6.4.1.2
   acetyl-CoA + carboxybiotin-carboxyl-carrier => apoC-lys_btn + malonyl-CoA  (cytosol)
   Genes: ACACA

6376. MAR07671, EC 3.4.-.-
   apoC-lys_btn + H2O => MAM00185c + biocytin  (cytosol)

6377. MAR07669
   MAM00185c + lysine => apoC-lys + H+ + H2O  (cytosol)

6378. Biotinyl-5'-AMP:apo-[carboxylase] ligase (AMP-forming), EC 6.3.4.9, 6.3.4.10, 6.3.4.11, 6.3.4.15
   apoC-lys + biotinyl-5-AMP => AMP + apoC-lys_btn + H+  (cytosol)
   Genes: HLCS

6379. biotin-carboxyl-carrier-protein:carbon-dioxide ligase (ADP-forming), EC 6.3.4.14
   apoC-lys_btn + ATP + HCO3- => ADP + carboxybiotin-carboxyl-carrier + H+ + Pi  (cytosol)
   Genes: ACACA

6380. N6-D-Biotinyl-L-lysine amidohydrolase, EC 3.5.1.12
   biocytin + H2O => biotin + lysine  (cytosol)
   Genes: BTD

6381. biotin:CoA ligase (AMP-forming), EC 6.3.4.9, 6.3.4.10, 6.3.4.11, 6.3.4.15
   ATP + biotin + H+ => biotinyl-5-AMP + PPi  (cytosol)
   Genes: HLCS

6382. Formation of Homocitrulline, EC 2.1.3.8
   carbamoyl-phosphate + lysine => H+ + Pi + Homocitrulline  (cytosol)

6383. Formation of Homocitrulline (reversible), EC 2.1.3.8
   H+ + Pi + Homocitrulline => carbamoyl-phosphate + lysine  (cytosol)

6384. Metabolism (Formation/Degradation) of GlnHisLys (reversible)
   glutamine + histidine + lysine => 2 H2O + Glutaminyl-Histidyl-Lysine  (cytosol)

6385. Metabolism (Formation/Degradation) of GlnHisLys
   2 H2O + Glutaminyl-Histidyl-Lysine => glutamine + histidine + lysine  (cytosol)

6386. HCO3-:L-glutamine amido-ligase (ADP-forming, carbamate-phosphorylating), EC 6.3.5.5
   2 ATP + glutamine + H2O + HCO3- => 2 ADP + carbamoyl-phosphate + glutamate + 2 H+ + Pi  (cytosol)
   Genes: CAD

6387. UTP:L-glutamine amido-ligase (ADP-forming), EC 6.3.4.2
   ATP + glutamine + H2O + UTP => ADP + CTP + glutamate + 2 H+ + Pi  (cytosol)
   Genes: CTPS1

6388. 5-phosphoribosylamine:diphosphate phospho-alpha-D-ribosyltransferase (glutamate-amidating), EC 2.4.2.14
   glutamine + H2O + PRPP => 5-phosphoribosylamine + glutamate + PPi  (cytosol)
   Genes: PPAT

6389. L-Glutamine:tRNA(Gln) ligase (AMP-forming), EC 6.1.1.18
   ATP + glutamine + tRNA(gln) => AMP + L-glutaminyl-tRNA(gln) + PPi  (cytosol)
   Genes: QARS1

6390. MAR05161
   1218 ATP + 31 glycyl-tRNA(gly) + 1219 H2O + 30 L-alanyl-tRNA(ala) + 9 L-arginyl-tRNA(arg) + 21 L-asparaginyl-tRNA(asn) + 25 L-aspartyl-tRNA(asp) + 12 L-cysteinyl-tRNA(cys) + 17 L-glutaminyl-tRNA(gln) + 25 L-glutamyl-tRNA(glu) + 13 L-histidyl-tRNA(his) + 18 L-isoleucyl-tRNA(ile) + 31 L-leucyl-tRNA(leu) + 35 L-lysyl-tRNA(lys) + 5 L-methionyl-tRNA(met) + 8 L-phenylalanyl-tRNA(phe) + 21 L-prolyl-tRNA(pro) + 18 L-seryl-tRNA(ser) + 22 L-threonyl-tRNA(thr) + 8 L-tryptophanyl-tRNA(trp) + 21 L-tyrosyl-tRNA(tyr) + 36 L-valyl-tRNA(val) => 1218 ADP + 1618 H+ + haptoglobin + 1218 Pi + 30 tRNA(ala) + 9 tRNA(arg) + 21 tRNA(asn) + 25 tRNA(asp) + 12 tRNA(cys) + 17 tRNA(gln) + 25 tRNA(glu) + 31 tRNA(gly) + 13 tRNA(his) + 18 tRNA(ile) + 31 tRNA(leu) + 35 tRNA(lys) + 5 tRNA(met) + 8 tRNA(phe) + 21 tRNA(pro) + 18 tRNA(ser) + 22 tRNA(thr) + 8 tRNA(trp) + 21 tRNA(tyr) + 36 tRNA(val)  (cytosol)

6391. MAR05273
   405 ATP + 810 H2O + haptoglobin => 405 ADP + 30 alanine + 9 arginine + 21 asparagine + 25 aspartate + 12 cysteine + 25 glutamate + 17 glutamine + 31 glycine + 411 H+ + 13 histidine + 18 isoleucine + 31 leucine + 35 lysine + 5 methionine + 8 phenylalanine + 405 Pi + 21 proline + 18 serine + 22 threonine + 8 tryptophan + 21 tyrosine + 36 valine  (cytosol)

6392. MAR08607
   4-methylthio-2-oxobutanoic acid + glutamine + 2 H+ => glutamate + methionine  (cytosol)

6393. Metabolism (Formation/Degradation) of HisMet (reversible)
   histidine + methionine => H2O + Histidyl-Methionine  (cytosol)

6394. Metabolism (Formation/Degradation) of HisMet
   H2O + Histidyl-Methionine => histidine + methionine  (cytosol)

6395. Formation of Methyl-Histidine, EC 2.1.1.-
   histidine + SAM => H+ + SAH + 3-Methylhistidine  (cytosol)

6396. Formation of Methyl-Histidine (reversible), EC 2.1.1.-
   H+ + SAH + 3-Methylhistidine => histidine + SAM  (cytosol)

6397. Metabolism (Formation/Degradation) of GlnHisHis (reversible)
   glutamine + 2 histidine => 2 H2O + Glutaminyl-Histidyl-Histidine  (cytosol)

6398. Metabolism (Formation/Degradation) of GlnHisHis
   2 H2O + Glutaminyl-Histidyl-Histidine => glutamine + 2 histidine  (cytosol)

6399. Phenylacetyl-CoA:L-glutamine alpha-N-phenylacetyltransferase
   glutamine + phenylacetyl-CoA => CoA + phenylacetylglutamine  (cytosol)

6400. L-glutamine amidohydrolase, EC 3.5.1.2, 3.5.1.38
   glutamine + H2O => glutamate + H+ + NH3  (cytosol)
   Genes: GLS2

6401. Metabolism (Formation/Degradation) of GlnLysLys (reversible)
   glutamine + 2 lysine => 2 H2O + Glutaminyl-Lysyl-Lysine  (cytosol)

6402. Metabolism (Formation/Degradation) of GlnLysLys
   2 H2O + Glutaminyl-Lysyl-Lysine => glutamine + 2 lysine  (cytosol)

6403. Metabolism (Formation/Degradation) of GlnLysTrp (reversible)
   glutamine + lysine + tryptophan => 2 H2O + Glutaminyl-Lysyl-Tryptophan  (cytosol)

6404. Metabolism (Formation/Degradation) of GlnLysTrp
   2 H2O + Glutaminyl-Lysyl-Tryptophan => glutamine + lysine + tryptophan  (cytosol)

6405. Metabolism (Formation/Degradation) of GlnTyrLeu (reversible)
   glutamine + leucine + tyrosine => 2 H2O + Glutaminyl-Tyrosyl-Leucine  (cytosol)

6406. Metabolism (Formation/Degradation) of GlnTyrLeu
   2 H2O + Glutaminyl-Tyrosyl-Leucine => glutamine + leucine + tyrosine  (cytosol)

6407. Metabolism (Formation/Degradation) of HisMetGln (reversible)
   glutamine + histidine + methionine => 2 H2O + Histidyl-Methionyl-Glutamine  (cytosol)

6408. Metabolism (Formation/Degradation) of HisMetGln
   2 H2O + Histidyl-Methionyl-Glutamine => glutamine + histidine + methionine  (cytosol)

6409. Metabolism (Formation/Degradation) of LysGlnPhe (reversible)
   glutamine + lysine + phenylalanine => 2 H2O + Lysyl-Glutaminyl-Phenylalanine  (cytosol)

6410. Metabolism (Formation/Degradation) of LysGlnPhe
   2 H2O + Lysyl-Glutaminyl-Phenylalanine => glutamine + lysine + phenylalanine  (cytosol)

6411. Metabolism (Formation/Degradation) of MetGlnTyr (reversible)
   glutamine + methionine + tyrosine => 2 H2O + Methionyl-Glutaminyl-Tyrosine  (cytosol)

6412. Metabolism (Formation/Degradation) of MetGlnTyr
   2 H2O + Methionyl-Glutaminyl-Tyrosine => glutamine + methionine + tyrosine  (cytosol)

6413. Metabolism (Formation/Degradation) of PheGlnPhe (reversible)
   glutamine + 2 phenylalanine => 2 H2O + Phenylalanyl-Glutaminyl-Phenylalanine  (cytosol)

6414. Metabolism (Formation/Degradation) of PheGlnPhe
   2 H2O + Phenylalanyl-Glutaminyl-Phenylalanine => glutamine + 2 phenylalanine  (cytosol)

6415. Metabolism (Formation/Degradation) of PheTyrGln (reversible)
   glutamine + phenylalanine + tyrosine => 2 H2O + Phenylalanyl-Tyrosinyl-Glutamine  (cytosol)

6416. Metabolism (Formation/Degradation) of PheTyrGln
   2 H2O + Phenylalanyl-Tyrosinyl-Glutamine => glutamine + phenylalanine + tyrosine  (cytosol)

6417. Metabolism (Formation/Degradation) of ProGlnPro (reversible)
   glutamine + 2 proline => 2 H2O + Prolyl-Glutaminyl-Proline  (cytosol)

6418. Metabolism (Formation/Degradation) of ProGlnPro
   2 H2O + Prolyl-Glutaminyl-Proline => glutamine + 2 proline  (cytosol)

6419. Metabolism (Formation/Degradation) of ProValGln (reversible)
   glutamine + proline + valine => 2 H2O + Prolyl-Valyl-Glutamine  (cytosol)

6420. Metabolism (Formation/Degradation) of ProValGln
   2 H2O + Prolyl-Valyl-Glutamine => glutamine + proline + valine  (cytosol)

6421. Metabolism (Formation/Degradation) of ThrGlnTyr (reversible)
   glutamine + threonine + tyrosine => 2 H2O + Threonyl-Glutaminyl-Tyrosine  (cytosol)

6422. Metabolism (Formation/Degradation) of ThrGlnTyr
   2 H2O + Threonyl-Glutaminyl-Tyrosine => glutamine + threonine + tyrosine  (cytosol)

6423. Metabolism (Formation/Degradation) of TrpGlnGln (reversible)
   2 glutamine + tryptophan => 2 H2O + Tryptophanyl-Glutaminyl-Glutamine  (cytosol)

6424. Metabolism (Formation/Degradation) of TrpGlnGln
   2 H2O + Tryptophanyl-Glutaminyl-Glutamine => 2 glutamine + tryptophan  (cytosol)

6425. Metabolism (Formation/Degradation) of TrpTyrGln (reversible)
   glutamine + tryptophan + tyrosine => 2 H2O + Tryptophanyl-Tyrosyl-Glutamine  (cytosol)

6426. Metabolism (Formation/Degradation) of TrpTyrGln
   2 H2O + Tryptophanyl-Tyrosyl-Glutamine => glutamine + tryptophan + tyrosine  (cytosol)

6427. L-Tryptophan, Tetrahydrobiopterin:Oxygen Oxidoreductase (5-Hydroxylating), EC 1.14.16.4
   O2 + tetrahydrobiopterin + tryptophan => 5-hydroxy-L-tryptophan + dihydrobiopterin + H2O  (cytosol)
   Genes: TPH2

6428. 5-hydroxy-L-tryptophan:oxygen 2,3-dioxygenase (indole-decyclizing), EC 1.13.11.52
   5-hydroxy-L-tryptophan + O2 => 5-hydroxy-N-formylkynurenine  (cytosol)
   Genes: IDO1

6429. Aryl-formylamine amidohydrolase, EC 3.5.1.9
   5-hydroxy-N-formylkynurenine + H2O => 5-hydroxykynurenine + formate + H+  (cytosol)
   Genes: AFMID

6430. 5-Hydroxykynurenamine decarboxy-lyase, EC 4.1.1.28
   5-hydroxykynurenine + H+ => 5-hydroxykynurenamine + CO2  (cytosol)
   Genes: DDC

6431. 5-Hydroxykynurenamine:oxygen oxidoreductase(deaminating)(flavin-containing), EC 1.4.3.4
   5-hydroxykynurenamine + O2 => 4,6-dihydroxyquinoline + H+ + H2O2 + NH3  (cytosol)
   Genes: MAOB

6432. 5-Hydroxykynurenamine:oxygen oxidoreductase(deaminating)(flavin-containing), EC 1.4.3.4
   5-hydroxykynurenamine + O2 => 4,6-dihydroxyquinoline + H+ + H2O2 + NH3  (cytosol)
   Genes: MAOA

6433. formate:NAD+ oxidoreductase, EC 1.5.1.6
   formate + NAD+ => CO2 + NADH  (cytosol)
   Genes: ALDH1L2

6434. formate:NAD+ oxidoreductase, EC 1.5.1.6
   formate + NAD+ => CO2 + NADH  (cytosol)
   Genes: ALDH1L1

6435. 5-hydroxy-L-tryptophan:oxygen 2,3-dioxygenase (indole-decyclizing), EC 1.13.11.52
   5-hydroxy-L-tryptophan + O2 => 5-hydroxy-N-formylkynurenine  (cytosol)
   Genes: IDO2

6436. 5,6,7,8-tetrahydrobiopterin:NAD+ oxidoreductase, EC 1.5.1.34
   dihydrobiopterin + H+ + NADH => NAD+ + tetrahydrobiopterin  (cytosol)
   Genes: QDPR

6437. 5,6,7,8-tetrahydrobiopterin:NAD+ oxidoreductase (reversible), EC 1.5.1.34
   NAD+ + tetrahydrobiopterin => dihydrobiopterin + H+ + NADH  (cytosol)
   Genes: QDPR

6438. 5,6,7,8-tetrahydrobiopterin:NADP+ oxidoreductase, EC 1.5.1.34
   dihydrobiopterin + H+ + NADPH => NADP+ + tetrahydrobiopterin  (cytosol)
   Genes: QDPR

6439. tetrahydrobiopterin:NADP+ oxidoreductase (6-pyruvoyltetrahydropterin-forming) (reversible), EC 1.1.1.153
   2 NADP+ + tetrahydrobiopterin => 6-pyruvoyltetrahydropterin + 2 H+ + 2 NADPH  (cytosol)
   Genes: SPR

6440. 6-Lactoyl-5,6,7,8-tetrahydropterin:NADP+ 2'-oxidoreductase, EC 1.1.1.153, 1.1.1.220
   6-pyruvoyltetrahydropterin + H+ + NADPH => 6-lactoyl-5,6,7,8-tetrahydropterin + NADP+  (cytosol)
   Genes: SPR

6441. tetrahydrobiopterin:NADP+ oxidoreductase, EC 1.1.1.153
   6-lactoyl-5,6,7,8-tetrahydropterin + H+ + NADPH => NADP+ + tetrahydrobiopterin  (cytosol)
   Genes: SPR

6442. 5,6,7,8-tetrahydrobiopterin:NADP+ oxidoreductase (reversible), EC 1.5.1.34
   NADP+ + tetrahydrobiopterin => dihydrobiopterin + H+ + NADPH  (cytosol)
   Genes: QDPR

6443. L-tryptophan,tetrahydrobiopterin:oxygen oxidoreductase(5-hydroxylating), EC 1.14.16.4
   O2 + tetrahydrobiopterin + tryptophan => 4alpha-hydroxytetrahydrobiopterin + 5-hydroxy-L-tryptophan  (cytosol)
   Genes: TPH1

6444. MAR04539_EXP_1, EC 4.2.1.96
   4alpha-hydroxytetrahydrobiopterin => H2O + O2-4a-cyclic-tetrahydrobiopterin  (cytosol)
   Genes: PCBD2

6445. (reversible), EC 4.2.1.96
   H2O + O2-4a-cyclic-tetrahydrobiopterin => 4alpha-hydroxytetrahydrobiopterin  (cytosol)
   Genes: PCBD2

6446. MAR04539_EXP_2, EC 4.2.1.96
   4alpha-hydroxytetrahydrobiopterin => H2O + O2-4a-cyclic-tetrahydrobiopterin  (cytosol)
   Genes: PCBD1

6447. (reversible), EC 4.2.1.96
   H2O + O2-4a-cyclic-tetrahydrobiopterin => 4alpha-hydroxytetrahydrobiopterin  (cytosol)
   Genes: PCBD1

6448. 4a-hydroxytetrahydrobiopterin hydro-lyase, EC 4.2.1.96
   4alpha-hydroxytetrahydrobiopterin => H2O + quinonoid dihydrobiopterin  (cytosol)
   Genes: PCBD2

6449. (reversible), EC 4.2.1.96
   quinonoid dihydrobiopterin => O2-4a-cyclic-tetrahydrobiopterin  (cytosol)
   Genes: PCBD2

6450. MAR04541_EXP_1, EC 4.2.1.96
   O2-4a-cyclic-tetrahydrobiopterin => quinonoid dihydrobiopterin  (cytosol)
   Genes: PCBD2

6451. (reversible), EC 4.2.1.96
   quinonoid dihydrobiopterin => O2-4a-cyclic-tetrahydrobiopterin  (cytosol)
   Genes: PCBD1

6452. MAR04541_EXP_2, EC 4.2.1.96
   O2-4a-cyclic-tetrahydrobiopterin => quinonoid dihydrobiopterin  (cytosol)
   Genes: PCBD1

6453. 4a-hydroxytetrahydrobiopterin hydro-lyase (reversible), EC 4.2.1.96
   H2O + quinonoid dihydrobiopterin => 4alpha-hydroxytetrahydrobiopterin  (cytosol)
   Genes: PCBD2

6454. 4a-hydroxytetrahydrobiopterin hydro-lyase, EC 4.2.1.96
   4alpha-hydroxytetrahydrobiopterin => H2O + quinonoid dihydrobiopterin  (cytosol)
   Genes: PCBD1

6455. 4a-hydroxytetrahydrobiopterin hydro-lyase (reversible), EC 4.2.1.96
   H2O + quinonoid dihydrobiopterin => 4alpha-hydroxytetrahydrobiopterin  (cytosol)
   Genes: PCBD1

6456. 4a-hydroxytetrahydrobiopterin hydro-lyase, EC 4.2.1.96
   4alpha-hydroxytetrahydrobiopterin => dihydrobiopterin + H2O  (cytosol)
   Genes: PCBD2

6457. 4a-hydroxytetrahydrobiopterin hydro-lyase, EC 4.2.1.96
   4alpha-hydroxytetrahydrobiopterin => dihydrobiopterin + H2O  (cytosol)
   Genes: PCBD1

6458. L-tryptophan,tetrahydrobiopterin:oxygen oxidoreductase(5-hydroxylating), EC 1.14.16.4
   O2 + tetrahydrobiopterin + tryptophan => 4alpha-hydroxytetrahydrobiopterin + 5-hydroxy-L-tryptophan  (cytosol)
   Genes: TPH2

6459. L-Tyrosine,tetrahydrobiopterin:oxygen oxidoreductase (3-hydroxylating), EC 1.14.16.2
   O2 + tetrahydrobiopterin + tyrosine => dihydrobiopterin + H2O + L-dopa  (cytosol)
   Genes: TH

6460. MAR06730_EXP_1, EC 2.1.1.6
   L-dopa + SAM => 3-O-methyldopa + H+ + SAH  (cytosol)
   Genes: COMT

6461. MAR06730_EXP_2, EC 2.1.1.6
   L-dopa + SAM => 3-O-methyldopa + H+ + SAH  (cytosol)
   Genes: LRRC51

6462. 3,4-Dihydroxy-L-phenylalanine carboxy-lyase, EC 4.1.1.28
   H+ + L-dopa => CO2 + dopamine  (cytosol)
   Genes: DDC

6463. 4-(2-aminoethyl)-1,2-benzenediol:oxygen oxidoreductase(deaminating)(flavin-containing), EC 1.4.3.4, 1.4.3.6, 1.4.3.21, 1.4.3.22
   dopamine + H2O + O2 => 3,4-dihydroxyphenylacetaldehyde + H+ + H2O2 + NH3  (cytosol)
   Genes: AOC1

6464. 3,4-Dihydroxyphenylacetaldehyde hydro-lyase (adding dopamine), EC 4.2.1.78
   3,4-dihydroxyphenylacetaldehyde + dopamine => H2O + norlaudanosoline  (cytosol)

6465. 3,4-Dihydroxyphenylacetaldehyde hydro-lyase (adding dopamine) (reversible), EC 4.2.1.78
   H2O + norlaudanosoline => 3,4-dihydroxyphenylacetaldehyde + dopamine  (cytosol)

6466. 3,4-dihydroxyphenylacetaldehyde:NAD+ oxidoreductase, EC 1.2.1.5
   3,4-dihydroxyphenylacetaldehyde + H2O + NAD+ => 3,4-dihydroxyphenylacetate + 2 H+ + NADH  (cytosol)
   Genes: ALDH3B1

6467. S-Adenosyl-L-methionine:catechol O-methyltransferase, EC 2.1.1.6
   3,4-dihydroxyphenylacetate + SAM => H+ + homovanillate + SAH  (cytosol)
   Genes: COMT

6468. S-Adenosyl-L-methionine:catechol O-methyltransferase, EC 2.1.1.6
   3,4-dihydroxyphenylacetate + SAM => H+ + homovanillate + SAH  (cytosol)
   Genes: LRRC51

6469. 3,4-dihydroxyphenylacetaldehyde:NAD+ oxidoreductase, EC 1.2.1.5
   3,4-dihydroxyphenylacetaldehyde + H2O + NAD+ => 3,4-dihydroxyphenylacetate + 2 H+ + NADH  (cytosol)
   Genes: ALDH3A1

6470. 3,4-dihydroxyphenylacetaldehyde:NAD+ oxidoreductase, EC 1.2.1.5
   3,4-dihydroxyphenylacetaldehyde + H2O + NAD+ => 3,4-dihydroxyphenylacetate + 2 H+ + NADH  (cytosol)
   Genes: ALDH3B2

6471. 3,4-dihydroxyphenylacetaldehyde:NAD+ oxidoreductase, EC 1.2.1.5
   3,4-dihydroxyphenylacetaldehyde + H2O + NAD+ => 3,4-dihydroxyphenylacetate + 2 H+ + NADH  (cytosol)
   Genes: ALDH1A3

6472. 3,4-Dihydroxyphenylacetaldehyde:NADP+ oxidoreductase, EC 1.2.1.5
   3,4-dihydroxyphenylacetaldehyde + H2O + NADP+ => 3,4-dihydroxyphenylacetate + 2 H+ + NADPH  (cytosol)
   Genes: ALDH3B1

6473. 3,4-Dihydroxyphenylacetaldehyde:NADP+ oxidoreductase, EC 1.2.1.5
   3,4-dihydroxyphenylacetaldehyde + H2O + NADP+ => 3,4-dihydroxyphenylacetate + 2 H+ + NADPH  (cytosol)
   Genes: ALDH3A1

6474. 3,4-Dihydroxyphenylacetaldehyde:NADP+ oxidoreductase, EC 1.2.1.5
   3,4-dihydroxyphenylacetaldehyde + H2O + NADP+ => 3,4-dihydroxyphenylacetate + 2 H+ + NADPH  (cytosol)
   Genes: ALDH3B2

6475. 3,4-Dihydroxyphenylacetaldehyde:NADP+ oxidoreductase, EC 1.2.1.5
   3,4-dihydroxyphenylacetaldehyde + H2O + NADP+ => 3,4-dihydroxyphenylacetate + 2 H+ + NADPH  (cytosol)
   Genes: ALDH1A3

6476. 3, 4-Dihydroxyphenylethanol:NADP+ Reductase, EC 1.1.1.2
   3,4-dihydroxyphenylacetaldehyde + H+ + NADPH => NADP+ + 3,4-Dihydroxyphenylethanol  (cytosol)
   Genes: AKR1A1

6477. 4-(2-aminoethyl)-1,2-benzenediol:oxygen oxidoreductase(deaminating)(flavin-containing), EC 1.4.3.4, 1.4.3.6, 1.4.3.21, 1.4.3.22
   dopamine + H2O + O2 => 3,4-dihydroxyphenylacetaldehyde + H+ + H2O2 + NH3  (cytosol)
   Genes: MAOB

6478. 4-(2-aminoethyl)-1,2-benzenediol:oxygen oxidoreductase(deaminating)(flavin-containing), EC 1.4.3.4, 1.4.3.6, 1.4.3.21, 1.4.3.22
   dopamine + H2O + O2 => 3,4-dihydroxyphenylacetaldehyde + H+ + H2O2 + NH3  (cytosol)
   Genes: AOC3

6479. 4-(2-aminoethyl)-1,2-benzenediol:oxygen oxidoreductase(deaminating)(flavin-containing), EC 1.4.3.4, 1.4.3.6, 1.4.3.21, 1.4.3.22
   dopamine + H2O + O2 => 3,4-dihydroxyphenylacetaldehyde + H+ + H2O2 + NH3  (cytosol)
   Genes: AOC2

6480. 4-(2-aminoethyl)-1,2-benzenediol:oxygen oxidoreductase(deaminating)(flavin-containing), EC 1.4.3.4, 1.4.3.6, 1.4.3.21, 1.4.3.22
   dopamine + H2O + O2 => 3,4-dihydroxyphenylacetaldehyde + H+ + H2O2 + NH3  (cytosol)
   Genes: MAOA

6481. S-Adenosyl-L-methionine:catechol O-methyltransferase, EC 2.1.1.6
   dopamine + SAM => 3-methoxytyramine + H+ + SAH  (cytosol)
   Genes: COMT

6482. S-Adenosyl-L-methionine:catechol O-methyltransferase, EC 2.1.1.6
   dopamine + SAM => 3-methoxytyramine + H+ + SAH  (cytosol)
   Genes: LRRC51

6483. (reversible)
   dopamine + formaldehyde => 6,7-dihydroxy-1,2,3,4-tetrahydroisoquinoline + H2O  (cytosol)

6484. MAR06807
   6,7-dihydroxy-1,2,3,4-tetrahydroisoquinoline + H2O => dopamine + formaldehyde  (cytosol)

6485. MAR06808_EXP_1, EC 1.11.1.7
   dopamine + H2O2 => dopamine-O-quinone + 2 H2O  (cytosol)
   Genes: PRDX6

6486. (reversible), EC 2.5.1.18
   dopamine-O-quinone + GSH => 5-S-glutathionyl-dopamine  (cytosol)
   Genes: MGST1

6487. MAR06811_EXP_1, EC 2.5.1.18
   5-S-glutathionyl-dopamine => dopamine-O-quinone + GSH  (cytosol)
   Genes: MGST1

6488. (reversible), EC 2.5.1.18
   dopamine-O-quinone + GSH => 5-S-glutathionyl-dopamine  (cytosol)
   Genes: MGST3

6489. MAR06811_EXP_10, EC 2.5.1.18
   5-S-glutathionyl-dopamine => dopamine-O-quinone + GSH  (cytosol)
   Genes: MGST3

6490. (reversible), EC 2.5.1.18
   dopamine-O-quinone + GSH => 5-S-glutathionyl-dopamine  (cytosol)
   Genes: GSTO1

6491. MAR06811_EXP_11, EC 2.5.1.18
   5-S-glutathionyl-dopamine => dopamine-O-quinone + GSH  (cytosol)
   Genes: GSTO1

6492. (reversible), EC 2.5.1.18
   dopamine-O-quinone + GSH => 5-S-glutathionyl-dopamine  (cytosol)
   Genes: HPGDS

6493. MAR06811_EXP_12, EC 2.5.1.18
   5-S-glutathionyl-dopamine => dopamine-O-quinone + GSH  (cytosol)
   Genes: HPGDS

6494. (reversible), EC 2.5.1.18
   dopamine-O-quinone + GSH => 5-S-glutathionyl-dopamine  (cytosol)
   Genes: GSTM4

6495. MAR06811_EXP_13, EC 2.5.1.18
   5-S-glutathionyl-dopamine => dopamine-O-quinone + GSH  (cytosol)
   Genes: GSTM4

6496. (reversible), EC 2.5.1.18
   dopamine-O-quinone + GSH => 5-S-glutathionyl-dopamine  (cytosol)
   Genes: GSTA4

6497. MAR06811_EXP_14, EC 2.5.1.18
   5-S-glutathionyl-dopamine => dopamine-O-quinone + GSH  (cytosol)
   Genes: GSTA4

6498. (reversible), EC 2.5.1.18
   dopamine-O-quinone + GSH => 5-S-glutathionyl-dopamine  (cytosol)
   Genes: GSTA3

6499. MAR06811_EXP_15, EC 2.5.1.18
   5-S-glutathionyl-dopamine => dopamine-O-quinone + GSH  (cytosol)
   Genes: GSTA3

6500. (reversible), EC 2.5.1.18
   dopamine-O-quinone + GSH => 5-S-glutathionyl-dopamine  (cytosol)
   Genes: GSTA5

6501. MAR06811_EXP_16, EC 2.5.1.18
   5-S-glutathionyl-dopamine => dopamine-O-quinone + GSH  (cytosol)
   Genes: GSTA5

6502. (reversible), EC 2.5.1.18
   dopamine-O-quinone + GSH => 5-S-glutathionyl-dopamine  (cytosol)
   Genes: GSTK1

6503. MAR06811_EXP_17, EC 2.5.1.18
   5-S-glutathionyl-dopamine => dopamine-O-quinone + GSH  (cytosol)
   Genes: GSTK1

6504. (reversible), EC 2.5.1.18
   dopamine-O-quinone + GSH => 5-S-glutathionyl-dopamine  (cytosol)
   Genes: GSTM2

6505. MAR06811_EXP_18, EC 2.5.1.18
   5-S-glutathionyl-dopamine => dopamine-O-quinone + GSH  (cytosol)
   Genes: GSTM2

6506. (reversible), EC 2.5.1.18
   dopamine-O-quinone + GSH => 5-S-glutathionyl-dopamine  (cytosol)
   Genes: GSTA1

6507. MAR06811_EXP_19, EC 2.5.1.18
   5-S-glutathionyl-dopamine => dopamine-O-quinone + GSH  (cytosol)
   Genes: GSTA1

6508. (reversible), EC 2.5.1.18
   dopamine-O-quinone + GSH => 5-S-glutathionyl-dopamine  (cytosol)
   Genes: GSTO2

6509. MAR06811_EXP_2, EC 2.5.1.18
   5-S-glutathionyl-dopamine => dopamine-O-quinone + GSH  (cytosol)
   Genes: GSTO2

6510. (reversible), EC 2.5.1.18
   dopamine-O-quinone + GSH => 5-S-glutathionyl-dopamine  (cytosol)
   Genes: GSTA2

6511. MAR06811_EXP_20, EC 2.5.1.18
   5-S-glutathionyl-dopamine => dopamine-O-quinone + GSH  (cytosol)
   Genes: GSTA2

6512. (reversible), EC 2.5.1.18
   dopamine-O-quinone + GSH => 5-S-glutathionyl-dopamine  (cytosol)
   Genes: GSTP1

6513. MAR06811_EXP_3, EC 2.5.1.18
   5-S-glutathionyl-dopamine => dopamine-O-quinone + GSH  (cytosol)
   Genes: GSTP1

6514. (reversible), EC 2.5.1.18
   dopamine-O-quinone + GSH => 5-S-glutathionyl-dopamine  (cytosol)
   Genes: MGST2

6515. MAR06811_EXP_4, EC 2.5.1.18
   5-S-glutathionyl-dopamine => dopamine-O-quinone + GSH  (cytosol)
   Genes: MGST2

6516. (reversible), EC 2.5.1.18
   dopamine-O-quinone + GSH => 5-S-glutathionyl-dopamine  (cytosol)
   Genes: GSTZ1

6517. MAR06811_EXP_5, EC 2.5.1.18
   5-S-glutathionyl-dopamine => dopamine-O-quinone + GSH  (cytosol)
   Genes: GSTZ1

6518. (reversible), EC 2.5.1.18
   dopamine-O-quinone + GSH => 5-S-glutathionyl-dopamine  (cytosol)
   Genes: GSTT2B

6519. MAR06811_EXP_6, EC 2.5.1.18
   5-S-glutathionyl-dopamine => dopamine-O-quinone + GSH  (cytosol)
   Genes: GSTT2B

6520. (reversible), EC 2.5.1.18
   dopamine-O-quinone + GSH => 5-S-glutathionyl-dopamine  (cytosol)
   Genes: GSTM1

6521. MAR06811_EXP_7, EC 2.5.1.18
   5-S-glutathionyl-dopamine => dopamine-O-quinone + GSH  (cytosol)
   Genes: GSTM1

6522. (reversible), EC 2.5.1.18
   dopamine-O-quinone + GSH => 5-S-glutathionyl-dopamine  (cytosol)
   Genes: GSTM5

6523. MAR06811_EXP_8, EC 2.5.1.18
   5-S-glutathionyl-dopamine => dopamine-O-quinone + GSH  (cytosol)
   Genes: GSTM5

6524. (reversible), EC 2.5.1.18
   dopamine-O-quinone + GSH => 5-S-glutathionyl-dopamine  (cytosol)
   Genes: GSTM3

6525. MAR06811_EXP_9, EC 2.5.1.18
   5-S-glutathionyl-dopamine => dopamine-O-quinone + GSH  (cytosol)
   Genes: GSTM3

6526. MAR06813_EXP_1, EC 1.11.1.7, 1.11.1.8, 1.11.2.2
   dopamine-O-quinone + H2O2 => dopaminochrome + H+ + 2 H2O  (cytosol)
   Genes: MPO

6527. (reversible), EC 1.6.5.5
   dopaminochrome + NADPH => aminochrome-O-semiquinone + NADP+  (cytosol)
   Genes: CRYZ

6528. MAR06814, EC 1.6.5.5
   aminochrome-O-semiquinone + NADP+ => dopaminochrome + NADPH  (cytosol)
   Genes: CRYZ

6529. (reversible), EC 2.5.1.18
   dopaminochrome + GSH => 5-S-glutathionyl-aminochrome reduced  (cytosol)
   Genes: MGST1

6530. MAR06815_EXP_1, EC 2.5.1.18
   5-S-glutathionyl-aminochrome reduced => dopaminochrome + GSH  (cytosol)
   Genes: MGST1

6531. (reversible), EC 2.5.1.18
   dopaminochrome + GSH => 5-S-glutathionyl-aminochrome reduced  (cytosol)
   Genes: MGST3

6532. MAR06815_EXP_10, EC 2.5.1.18
   5-S-glutathionyl-aminochrome reduced => dopaminochrome + GSH  (cytosol)
   Genes: MGST3

6533. (reversible), EC 2.5.1.18
   dopaminochrome + GSH => 5-S-glutathionyl-aminochrome reduced  (cytosol)
   Genes: GSTO1

6534. MAR06815_EXP_11, EC 2.5.1.18
   5-S-glutathionyl-aminochrome reduced => dopaminochrome + GSH  (cytosol)
   Genes: GSTO1

6535. (reversible), EC 2.5.1.18
   dopaminochrome + GSH => 5-S-glutathionyl-aminochrome reduced  (cytosol)
   Genes: HPGDS

6536. MAR06815_EXP_12, EC 2.5.1.18
   5-S-glutathionyl-aminochrome reduced => dopaminochrome + GSH  (cytosol)
   Genes: HPGDS

6537. (reversible), EC 2.5.1.18
   dopaminochrome + GSH => 5-S-glutathionyl-aminochrome reduced  (cytosol)
   Genes: GSTM4

6538. MAR06815_EXP_13, EC 2.5.1.18
   5-S-glutathionyl-aminochrome reduced => dopaminochrome + GSH  (cytosol)
   Genes: GSTM4

6539. (reversible), EC 2.5.1.18
   dopaminochrome + GSH => 5-S-glutathionyl-aminochrome reduced  (cytosol)
   Genes: GSTA4

6540. MAR06815_EXP_14, EC 2.5.1.18
   5-S-glutathionyl-aminochrome reduced => dopaminochrome + GSH  (cytosol)
   Genes: GSTA4

6541. (reversible), EC 2.5.1.18
   dopaminochrome + GSH => 5-S-glutathionyl-aminochrome reduced  (cytosol)
   Genes: GSTA3

6542. MAR06815_EXP_15, EC 2.5.1.18
   5-S-glutathionyl-aminochrome reduced => dopaminochrome + GSH  (cytosol)
   Genes: GSTA3

6543. (reversible), EC 2.5.1.18
   dopaminochrome + GSH => 5-S-glutathionyl-aminochrome reduced  (cytosol)
   Genes: GSTA5

6544. MAR06815_EXP_16, EC 2.5.1.18
   5-S-glutathionyl-aminochrome reduced => dopaminochrome + GSH  (cytosol)
   Genes: GSTA5

6545. (reversible), EC 2.5.1.18
   dopaminochrome + GSH => 5-S-glutathionyl-aminochrome reduced  (cytosol)
   Genes: GSTK1

6546. MAR06815_EXP_17, EC 2.5.1.18
   5-S-glutathionyl-aminochrome reduced => dopaminochrome + GSH  (cytosol)
   Genes: GSTK1

6547. (reversible), EC 2.5.1.18
   dopaminochrome + GSH => 5-S-glutathionyl-aminochrome reduced  (cytosol)
   Genes: GSTM2

6548. MAR06815_EXP_18, EC 2.5.1.18
   5-S-glutathionyl-aminochrome reduced => dopaminochrome + GSH  (cytosol)
   Genes: GSTM2

6549. (reversible), EC 2.5.1.18
   dopaminochrome + GSH => 5-S-glutathionyl-aminochrome reduced  (cytosol)
   Genes: GSTA1

6550. MAR06815_EXP_19, EC 2.5.1.18
   5-S-glutathionyl-aminochrome reduced => dopaminochrome + GSH  (cytosol)
   Genes: GSTA1

6551. (reversible), EC 2.5.1.18
   dopaminochrome + GSH => 5-S-glutathionyl-aminochrome reduced  (cytosol)
   Genes: GSTO2

6552. MAR06815_EXP_2, EC 2.5.1.18
   5-S-glutathionyl-aminochrome reduced => dopaminochrome + GSH  (cytosol)
   Genes: GSTO2

6553. (reversible), EC 2.5.1.18
   dopaminochrome + GSH => 5-S-glutathionyl-aminochrome reduced  (cytosol)
   Genes: GSTA2

6554. MAR06815_EXP_20, EC 2.5.1.18
   5-S-glutathionyl-aminochrome reduced => dopaminochrome + GSH  (cytosol)
   Genes: GSTA2

6555. (reversible), EC 2.5.1.18
   dopaminochrome + GSH => 5-S-glutathionyl-aminochrome reduced  (cytosol)
   Genes: GSTP1

6556. MAR06815_EXP_3, EC 2.5.1.18
   5-S-glutathionyl-aminochrome reduced => dopaminochrome + GSH  (cytosol)
   Genes: GSTP1

6557. (reversible), EC 2.5.1.18
   dopaminochrome + GSH => 5-S-glutathionyl-aminochrome reduced  (cytosol)
   Genes: MGST2

6558. MAR06815_EXP_4, EC 2.5.1.18
   5-S-glutathionyl-aminochrome reduced => dopaminochrome + GSH  (cytosol)
   Genes: MGST2

6559. (reversible), EC 2.5.1.18
   dopaminochrome + GSH => 5-S-glutathionyl-aminochrome reduced  (cytosol)
   Genes: GSTZ1

6560. MAR06815_EXP_5, EC 2.5.1.18
   5-S-glutathionyl-aminochrome reduced => dopaminochrome + GSH  (cytosol)
   Genes: GSTZ1

6561. (reversible), EC 2.5.1.18
   dopaminochrome + GSH => 5-S-glutathionyl-aminochrome reduced  (cytosol)
   Genes: GSTT2B

6562. MAR06815_EXP_6, EC 2.5.1.18
   5-S-glutathionyl-aminochrome reduced => dopaminochrome + GSH  (cytosol)
   Genes: GSTT2B

6563. (reversible), EC 2.5.1.18
   dopaminochrome + GSH => 5-S-glutathionyl-aminochrome reduced  (cytosol)
   Genes: GSTM1

6564. MAR06815_EXP_7, EC 2.5.1.18
   5-S-glutathionyl-aminochrome reduced => dopaminochrome + GSH  (cytosol)
   Genes: GSTM1

6565. (reversible), EC 2.5.1.18
   dopaminochrome + GSH => 5-S-glutathionyl-aminochrome reduced  (cytosol)
   Genes: GSTM5

6566. MAR06815_EXP_8, EC 2.5.1.18
   5-S-glutathionyl-aminochrome reduced => dopaminochrome + GSH  (cytosol)
   Genes: GSTM5

6567. (reversible), EC 2.5.1.18
   dopaminochrome + GSH => 5-S-glutathionyl-aminochrome reduced  (cytosol)
   Genes: GSTM3

6568. MAR06815_EXP_9, EC 2.5.1.18
   5-S-glutathionyl-aminochrome reduced => dopaminochrome + GSH  (cytosol)
   Genes: GSTM3

6569. MAR06817, EC 1.6.5.5
   dopaminochrome + H+ + NADPH => leukoaminochrome + NADP+  (cytosol)
   Genes: CRYZ

6570. (reversible), EC 1.6.5.5
   leukoaminochrome + NADP+ => dopaminochrome + H+ + NADPH  (cytosol)
   Genes: CRYZ

6571. 2, 3-Dihydro-1H-Indole-5, 6-Dione Tautomerization (reversible)
   dopaminochrome => 2,3-Dihydro-1H-Indole-5,6-Dione  (cytosol)

6572. Dt-Diaphorase: NADP Quinone Oxireductase
   H+ + 2,3-Dihydro-1H-Indole-5,6-Dione + NADPH => leukoaminochrome + NADP+  (cytosol)
   Genes: NQO1

6573. Leukoaminochrome Autoxidation
   leukoaminochrome + O2 => H2O2 + 2,3-Dihydro-1H-Indole-5,6-Dione  (cytosol)

6574. Dt-Diaphorase: NAD Quinone Oxireductase
   H+ + 2,3-Dihydro-1H-Indole-5,6-Dione + NADH => leukoaminochrome + NAD+  (cytosol)
   Genes: NQO1

6575. 2, 3-Dihydro-1H-Indole-5, 6-Dione Tautomerization
   2,3-Dihydro-1H-Indole-5,6-Dione => dopaminochrome  (cytosol)

6576. Tyrosinase: 5, 6-Dihydroxyindole Oxygen Oxidoreductase, EC 1.14.18.1
   2 dopaminochrome + O2 => 2 H2O + 2 indole-5,6-quinone  (cytosol)
   Genes: TYR

6577. MAR08540
   5,6-dihydroxyindole-2-carboxylate + O2 + indole-5,6-quinone => H2O + eumelanin  (cytosol)